Model Exported from COBRA Toolbox (emilpaulitz/PCM): MetaCyc:tetrahydrofolate biosynthesis II
Organism: an organism or community that the file does not name
6 reactions and 13 genes.

reaction | equation | compartment | EC | gene rule | PMID
7,8-dihydroneopterin 3'-triphosphate diphosphohydrolase | H2O, water + 7,8-Dihydroneopterin 3'-triphosphate => Diphosphate, Pyrophosphate + 3 H+, proton + Dihydroneopterin phosphate | chloroplast | 3.6.1.67 | Potri.008G114300 or Potri.008G114400 or Potri.010G131700 | -
chorismate:L-glutamine aminotransferase; 2.6.1.85 | Glutamine + H+, proton + Chorismate => Glutamate + 4-Amino-4-deoxychorismate | chloroplast | 2.6.1.85 | - | -
7,8-dihydropteroate:L-glutamate ligase (ADP-forming) | Adenosine 5-triphosphate + Glutamate + Dihydropteroate => Adenosine 5-diphosphate + Orthophosphate + Dihydrofolate | chloroplast | 6.3.2.12, 6.3.2.17 | LOC104422545 | -
4-amino-4-deoxychorismate pyruvate-lyase; 4.1.3.38 | 4-Amino-4-deoxychorismate => Pyruvate + H+, proton + 4-Aminobenzoate; p-ABA | chloroplast | 4.1.3.38 | (At1g24807 and At2g29690 and At3g55870 and At5g57890) or ((lcl_NC_052612.1_prot_XP_010051037.2_217 or lcl_NC_052612.1_prot_XP_010051602.2_218) and At2g29690 and At3g55870 and At5g57890) or (At1g25220 and At2g29690 and At3g55870 and At5g57890) or (At1g24807 and At2g29690 and At5g05730 and At5g57890) or ((lcl_NC_052612.1_prot_XP_010051037.2_217 or lcl_NC_052612.1_prot_XP_010051602.2_218) and At2g29690 and At5g05730 and At5g57890) or (At1g25220 and At2g29690 and At5g05730 and At5g57890) | -
(7,8-dihydropterin-6-yl)methyl diphosphate:4-aminobenzoate 2-amino-4-hydroxy-7,8-dihydropteridine-6-methenyltransferase | 4-Aminobenzoate; p-ABA + 6-Hydroxymethyl-7,8-dihydropterin diphosphate => Diphosphate, Pyrophosphate + 3 H+, proton + Dihydropteroate | chloroplast | 2.5.1.15 | - | -
7,8-dihydroneopterin glycolaldehyde-lyase [6-(hydroxymethyl)-7,8-dihydropterin-forming] | 7,8-Dihydroneopterin => 6-(Hydroxymethyl)-7,8-dihydropterin + Glycolaldehyde | chloroplast | 4.1.2.25 | Potri.016G067200 | -